A KEGG organism pathway
Organism: Sphingobium fuliginis ATCC 27551 (Prokaryotes > Bacteria > Alphaproteobacteria > Sphingobium)
Derived from the reference map by orthology, which does not show that the pathway is active here.
Only part of this genome's gene assignments is listed here.

Reactions
- cis-beta-D-Glucosyl-2-hydroxycinnamate => cis-2-Hydroxycinnamate. cis-beta-D-Glucosyl-2-hydroxycinnamate + H2O <=> cis-2-Hydroxycinnamate + D-Glucose (R04998, EC 3.2.1.21). Catalysed by beta-glucosidase: FIL70_23190.

Name of this pathway: Biosynthesis of various plant secondary metabolites - Sphingobium fuliginis ATCC 27551
KEGG pathway sufl00999
Class: Metabolism > Biosynthesis of other secondary metabolites
